Oxidative Phosphorylation in an organism or community that the file does not name
Subsystem of 121 (SBRG/bigg_models), a genome-scale metabolic model of an organism or community that the file does not name. It holds 49 reactions and 90 genes.

1. ATP synthase (four protons for one ATP) (periplasm), EC 3.6.3.14
   4 H+ [periplasm] + ADP [cytosol] + Phosphate [cytosol] <=> H2O [cytosol] + 3 H+ [cytosol] + ATP [cytosol]
   Genes: ((E2348C_4046 and E2348C_4047 and E2348C_4048) and (E2348C_4041 and E2348C_4042 and E2348C_4043 and E2348C_4044 and E2348C_4045) and E2348C_4049) or ((E2348C_4046 and E2348C_4047 and E2348C_4048) and (E2348C_4041 and E2348C_4042 and E2348C_4043 and E2348C_4044 and E2348C_4045))

2. Gamma-butyrobetainyl-CoA: carnitine CoA transferase, EC 2.8.3.21
   gamma-butyrobetainyl-CoA + L-Carnitine <=> L-Carnitinyl-CoA + gamma-butyrobetaine  (cytosol)
   Genes: E2348C_0039

3. Carnitine-CoA racemase, EC 5.1.1
   L-Carnitinyl-CoA <=> D-carnitinyl-CoA  (cytosol)
   Genes: E2348C_0037

4. Crotonobetainyl-CoA: carnitine CoA transferase, EC 2.8.3.21
   L-Carnitine + crotonobetainyl-CoA <=> crotonobetaine + L-Carnitinyl-CoA  (cytosol)
   Genes: E2348C_0039

5. Carnityl-CoA dehydratse, EC 4.2.1.149
   L-Carnitinyl-CoA <=> crotonobetainyl-CoA + H2O  (cytosol)
   Genes: E2348C_0037

6. Crotonobetaine-CoA Ligase
   CoA + crotonobetaine + ATP => Phosphate + ADP + crotonobetainyl-CoA  (cytosol)
   Genes: E2348C_0038

7. Carnitine-CoA Ligase
   CoA + ATP + L-Carnitine => Phosphate + ADP + L-Carnitinyl-CoA  (cytosol)
   Genes: E2348C_0038

8. D-Carnitine-CoA Ligase
   D-Carnitine + CoA + ATP => D-carnitinyl-CoA + ADP + Phosphate  (cytosol)
   Genes: E2348C_0038

9. Cytochrome oxidase bd (ubiquinol-8: 2 protons) (periplasm)
   2 H+ [cytosol] + 0.5 O2 [cytosol] + Ubiquinol-8 [cytosol] => Ubiquinone-8 [cytosol] + 2 H+ [periplasm] + H2O [cytosol]
   Genes: (E2348C_0963 and E2348C_0964) or (E2348C_0616 and E2348C_0617)

10. Cytochrome oxidase bo3 (ubiquinol-8: 4 protons) (periplasm)
   0.5 O2 [cytosol] + 4 H+ [cytosol] + Ubiquinol-8 [cytosol] => Ubiquinone-8 [cytosol] + 4 H+ [periplasm] + H2O [cytosol]
   Genes: E2348C_0364 and E2348C_0365 and E2348C_0366 and E2348C_0367

11. Formate dehydrogenase (quinone-8) (periplasm)
   2 H+ [cytosol] + Formate [periplasm] + Ubiquinone-8 [cytosol] => CO2 [periplasm] + H+ [periplasm] + Ubiquinol-8 [cytosol]
   Genes: (E2348C_4195 and E2348C_4196 and E2348C_1608) or (E2348C_1608 and E2348C_1609 and E2348C_1610)

12. Glycerol-3-phosphate dehydrogenase (ubiquinone-8)
   Glycerol 3-phosphate + Ubiquinone-8 => Ubiquinol-8 + Dihydroxyacetone phosphate  (cytosol)
   Genes: (E2348C_2384 and E2348C_2385 and E2348C_2386) or E2348C_3670

13. Glucose dehydrogenase (ubiquinone-8 as acceptor) (periplasm)
   Ubiquinone-8 [cytosol] + H2O [periplasm] + D-Glucose [periplasm] => H+ [periplasm] + D-Gluconate [periplasm] + Ubiquinol-8 [cytosol]
   Genes: E2348C_0127 or E2348C_0788

14. Hydrogenase (ubiquinone-8: 2 protons) (periplasm)
   Ubiquinone-8 [cytosol] + H2 [cytosol] + 2 H+ [cytosol] => 2 H+ [periplasm] + Ubiquinol-8 [cytosol]
   Genes: (E2348C_0957 and E2348C_0958 and E2348C_0959) or (E2348C_3281 and E2348C_3282 and E2348C_3283 and E2348C_3284) or (E2348C_2984 and E2348C_2985 and E2348C_2986 and E2348C_2987 and E2348C_2988 and E2348C_2989)

15. L-LACD2
   Ubiquinone-8 + L-Lactate => Ubiquinol-8 + Pyruvate  (cytosol)
   Genes: E2348C_3854 or (E2348C_0268 and E2348C_0269 and E2348C_0270)

16. Pyruvate oxidase
   Ubiquinone-8 + H2O + Pyruvate => Acetate + CO2 + Ubiquinol-8  (cytosol)
   Genes: E2348C_0868

17. D-lactate dehydrogenase
   D-Lactate + Ubiquinone-8 => Pyruvate + Ubiquinol-8  (cytosol)
   Genes: E2348C_2280

18. NADH dehydrogenase (ubiquinone-8 & 3 protons) (periplasm), EC 1.6.5.3
   Ubiquinone-8 [cytosol] + NADH [cytosol] + 4 H+ [cytosol] => NAD+ [cytosol] + Ubiquinol-8 [cytosol] + 3 H+ [periplasm]
   Genes: E2348C_2416 and E2348C_2417 and E2348C_2418 and E2348C_2419 and E2348C_2420 and E2348C_2421 and E2348C_2422 and E2348C_2423 and E2348C_2424 and E2348C_2425 and E2348C_2426 and E2348C_2427 and E2348C_2428

19. NADH dehydrogenase (ubiquinone-8 )
   Ubiquinone-8 + H+ + NADH => NAD+ + Ubiquinol-8  (cytosol)
   Genes: E2348C_1201

20. NADPH Quinone Reductase (Ubiquinone-8)
   NADPH + H+ + Ubiquinone-8 => NADP+ + Ubiquinol-8  (cytosol)
   Genes: E2348C_3317

21. NAD transhydrogenase, EC 1.6.1.1, 1.6.1.2, 1.6.1.3
   NAD+ + NADPH => NADP+ + NADH  (cytosol)
   Genes: E2348C_4276 or (E2348C_1687 and E2348C_1688)

22. Nitrate reductase (Ubiquinol-8) (periplasm)
   Nitrate [cytosol] + 2 H+ [cytosol] + Ubiquinol-8 [cytosol] => Nitrite [cytosol] + H2O [cytosol] + 2 H+ [periplasm] + Ubiquinone-8 [cytosol]
   Genes: (E2348C_1602 and E2348C_1603 and E2348C_1349 and E2348C_1348) or (E2348C_1348 and E2348C_1349 and E2348C_1350 and E2348C_1351)

23. Nitrite Reductase (NADH), EC 1.7.1.15, 1.7.1.4
   Nitrite + 5 H+ + 3 NADH => Ammonium + 2 H2O + 3 NAD+  (cytosol)
   Genes: E2348C_3615 and E2348C_3616

24. PPK2r
   ATP + Diphosphate <=> ADP + Inorganic triphosphate  (cytosol)
   Genes: E2348C_2726

25. PPKr
   Phosphate + ATP <=> Diphosphate + ADP  (cytosol)
   Genes: E2348C_2726

26. Quinol monooxygenase (Ubiquinol-8)
   2 O2 + Ubiquinol-8 => 2 H+ + Ubiquinone-8 + 2 Superoxide anion  (cytosol)
   Genes: E2348C_3318

27. Succinate dehydrogenase (irreversible)
   Succinate + Ubiquinone-8 => Fumarate + Ubiquinol-8  (cytosol)
   Genes: E2348C_0601 and E2348C_0602 and E2348C_0603 and E2348C_0604

28. NAD(P) transhydrogenase (periplasm), EC 1.6.1.1
   2 H+ [periplasm] + NADP+ [cytosol] + NADH [cytosol] => NADPH [cytosol] + NAD+ [cytosol] + 2 H+ [cytosol]
   Genes: E2348C_1687 and E2348C_1688

29. Thioredoxin reductase (NADPH), EC 1.6.4.5, 1.8.1.9
   NADPH + Oxidized thioredoxin + H+ => Reduced thioredoxin + NADP+  (cytosol)
   Genes: (E2348C_4081 and E2348C_0884) or (E2348C_0884 and E2348C_2859)

30. Cytochrome oxidase bd (menaquinol-8: 2 protons) (periplasm)
   0.5 O2 [cytosol] + 2 H+ [cytosol] + Menaquinol 8 [cytosol] => Menaquinone 8 [cytosol] + 2 H+ [periplasm] + H2O [cytosol]
   Genes: E2348C_0963 and E2348C_0964

31. Formate Dehydrogenase (menaquinone-8) (periplasm)
   Menaquinone 8 [cytosol] + 2 H+ [cytosol] + Formate [periplasm] => CO2 [periplasm] + H+ [periplasm] + Menaquinol 8 [cytosol]
   Genes: (E2348C_1608 and E2348C_1609 and E2348C_1610) or (E2348C_4195 and E2348C_4196 and E2348C_1608)

32. Dimethyl sulfoxide reductase (Menaquinol 8)
   Dimethyl sulfoxide + Menaquinol 8 => Dimethyl sulfide + Menaquinone 8 + H2O  (cytosol)
   Genes: E2348C_1671 and E2348C_1671 and E2348C_1673 and E2348C_1674

33. Glycerol-3-phosphate dehydrogenase (menaquinone-8)
   Menaquinone 8 + Glycerol 3-phosphate => Dihydroxyacetone phosphate + Menaquinol 8  (cytosol)
   Genes: E2348C_2384 and E2348C_2385 and E2348C_2386

34. Nitrate reductase (Menaquinol-8) (periplasm)
   Nitrate [cytosol] + 2 H+ [cytosol] + Menaquinol 8 [cytosol] => Nitrite [cytosol] + 2 H+ [periplasm] + Menaquinone 8 [cytosol] + H2O [cytosol]
   Genes: (E2348C_1602 and E2348C_1603 and E2348C_1349 and E2348C_1348) or (E2348C_1348 and E2348C_1349 and E2348C_1350 and E2348C_1351)

35. Hydrogenase (menaquinone8: 2 protons) (periplasm)
   2 H+ [cytosol] + H2 [cytosol] + Menaquinone 8 [cytosol] => 2 H+ [periplasm] + Menaquinol 8 [cytosol]
   Genes: (E2348C_0957 and E2348C_0958 and E2348C_0959) or (E2348C_3281 and E2348C_3282 and E2348C_3283 and E2348C_3284)

36. Quinol monooxygenase (menaquinol 8)
   2 O2 + Menaquinol 8 => 2 H+ + Menaquinone 8 + 2 Superoxide anion  (cytosol)
   Genes: E2348C_3318

37. L-LACD3
   Menaquinone 8 + L-Lactate => Menaquinol 8 + Pyruvate  (cytosol)
   Genes: E2348C_3854 or (E2348C_0268 and E2348C_0269 and E2348C_0270)

38. Trimethylamine N-oxide reductase (menaquinol 8)
   H+ + Menaquinol 8 + Trimethylamine N-oxide => trimethylamine + Menaquinone 8 + H2O  (cytosol)
   Genes: E2348C_1671 and E2348C_1671 and E2348C_1673 and E2348C_1674

39. NADH dehydrogenase (menaquinone-8 & 0 protons)
   Menaquinone 8 + NADH + H+ => Menaquinol 8 + NAD+  (cytosol)
   Genes: E2348C_1201

40. Trimethylamine N-oxide reductase (menaquinol 8) (periplasm)
   H+ [periplasm] + Trimethylamine N-oxide [periplasm] + Menaquinol 8 [cytosol] => Menaquinone 8 [cytosol] + trimethylamine [periplasm] + H2O [periplasm]
   Genes: E2348C_1047 and E2348C_1048

41. NADH dehydrogenase (menaquinone-8 & 3 protons) (periplasm), EC 1.6.5.3
   4 H+ [cytosol] + Menaquinone 8 [cytosol] + NADH [cytosol] => 3 H+ [periplasm] + NAD+ [cytosol] + Menaquinol 8 [cytosol]
   Genes: E2348C_2416 and E2348C_2417 and E2348C_2418 and E2348C_2419 and E2348C_2420 and E2348C_2421 and E2348C_2422 and E2348C_2423 and E2348C_2424 and E2348C_2425 and E2348C_2426 and E2348C_2427 and E2348C_2428

42. Dimethyl sulfoxide reductase (Menaquinol 8) (periplasm)
   Dimethyl sulfoxide [periplasm] + Menaquinol 8 [cytosol] => Dimethyl sulfide [periplasm] + Menaquinone 8 [cytosol] + H2O [periplasm]

43. NADPH Quinone Reductase (Menaquinone-8)
   H+ + Menaquinone 8 + NADPH => NADP+ + Menaquinol 8  (cytosol)
   Genes: E2348C_3317

44. Glycerol-3-phosphate dehydrogenase (demethylmenaquinone-8), EC 1.1.99.5
   Glycerol 3-phosphate + 2-Demethylmenaquinone 8 => Dihydroxyacetone phosphate + 2-Demethylmenaquinol 8  (cytosol)
   Genes: E2348C_2384 and E2348C_2385 and E2348C_2386

45. Trimethylamine N-oxide reductase (demethylmenaquinol 8) (periplasm)
   H+ [periplasm] + Trimethylamine N-oxide [periplasm] + 2-Demethylmenaquinol 8 [cytosol] => 2-Demethylmenaquinone 8 [cytosol] + trimethylamine [periplasm] + H2O [periplasm]
   Genes: E2348C_1047 and E2348C_1048

46. Hydrogenase (Demethylmenaquinone-8: 2 protons) (periplasm), EC 1.18.99.1
   2-Demethylmenaquinone 8 [cytosol] + H2 [cytosol] + 2 H+ [cytosol] => 2 H+ [periplasm] + 2-Demethylmenaquinol 8 [cytosol]
   Genes: (E2348C_0957 and E2348C_0958 and E2348C_0959) or (E2348C_3281 and E2348C_3282 and E2348C_3283 and E2348C_3284)

47. NADH dehydrogenase (demethylmenaquinone-8 & 3 protons) (periplasm), EC 1.6.5.3
   2-Demethylmenaquinone 8 [cytosol] + 4 H+ [cytosol] + NADH [cytosol] => 2-Demethylmenaquinol 8 [cytosol] + NAD+ [cytosol] + 3 H+ [periplasm]
   Genes: E2348C_2416 and E2348C_2417 and E2348C_2418 and E2348C_2419 and E2348C_2420 and E2348C_2421 and E2348C_2422 and E2348C_2423 and E2348C_2424 and E2348C_2425 and E2348C_2426 and E2348C_2427 and E2348C_2428

48. NADH dehydrogenase (demethylmenaquinone-8 & 0 protons)
   2-Demethylmenaquinone 8 + H+ + NADH => NAD+ + 2-Demethylmenaquinol 8  (cytosol)
   Genes: E2348C_1201

49. NADPH Quinone Reductase (2-Demethylmenaquinone-8)
   NADPH + H+ + 2-Demethylmenaquinone 8 => NADP+ + 2-Demethylmenaquinol 8  (cytosol)
   Genes: E2348C_3317

Genes: E2348C_4046, E2348C_4047, E2348C_4048, E2348C_4041, E2348C_4042, E2348C_4043, E2348C_4044, E2348C_4045, E2348C_4049, E2348C_0039, E2348C_0038, E2348C_0037, E2348C_0963, E2348C_0964, E2348C_0616, E2348C_0617, E2348C_0364, E2348C_0365, E2348C_0366, E2348C_0367, E2348C_1671, E2348C_1673, E2348C_1674, E2348C_4195, E2348C_4196, E2348C_1608, E2348C_1609, E2348C_1610, E2348C_2384, E2348C_2385, E2348C_2386, E2348C_3670, E2348C_0127, E2348C_0788, E2348C_0957, E2348C_0958, E2348C_0959, E2348C_3281, E2348C_3282, E2348C_3283, E2348C_3284, E2348C_2984, E2348C_2985, E2348C_2986, E2348C_2987, E2348C_2988, E2348C_2989, E2348C_3854, E2348C_0268, E2348C_0269, E2348C_0270, E2348C_2280, E2348C_1201, E2348C_2416, E2348C_2417, E2348C_2418, E2348C_2419, E2348C_2420, E2348C_2421, E2348C_2422, E2348C_2423, E2348C_2424, E2348C_2425, E2348C_2426, E2348C_2427, E2348C_2428, E2348C_3317, E2348C_4276, E2348C_1687, E2348C_1688, E2348C_1602, E2348C_1603, E2348C_1349, E2348C_1348, E2348C_1350, E2348C_1351, E2348C_3615, E2348C_3616, E2348C_0868, E2348C_2726, E2348C_3318, E2348C_0601, E2348C_0602, E2348C_0603, E2348C_0604, E2348C_1047, E2348C_1048, E2348C_4081, E2348C_0884, E2348C_2859